One subsystem of ecModel_batch (SysBioChalmers/EnzymeConstrained_humanModels), a genome-scale metabolic model of Homo sapiens: 3107 reactions and 348 genes (part 3 of 13).

387. (reversible)
   succinate [mitochondria] + sulfate [cytosol] => succinate [cytosol] + sulfate [mitochondria]
   Genes: SLC25A10

388. HMR_4863
   succinate [cytosol] + sulfate [mitochondria] => succinate [mitochondria] + sulfate [cytosol]
   Genes: SLC25A10

389. (reversible)
   succinate [mitochondria] + sulfite [cytosol] => succinate [cytosol] + sulfite [mitochondria]
   Genes: SLC25A10

390. HMR_4864
   succinate [cytosol] + sulfite [mitochondria] => succinate [mitochondria] + sulfite [cytosol]
   Genes: SLC25A10

391. Mitochondrial Carrier (Mc) Tcdb:2.A.29.7.2 (reversible)
   isocitrate [cytosol] + succinate [mitochondria] => isocitrate [mitochondria] + succinate [cytosol]
   Genes: SLC25A1

392. Mitochondrial Carrier (Mc) Tcdb:2.A.29.7.2
   isocitrate [mitochondria] + oxalate [cytosol] => isocitrate [cytosol] + oxalate [mitochondria]
   Genes: SLC25A1

393. (reversible)
   isocitrate [cytosol] + PEP [mitochondria] => isocitrate [mitochondria] + PEP [cytosol]
   Genes: SLC25A1

394. Mitochondrial Carrier (Mc) Tcdb:2.A.29.7.2 (reversible)
   isocitrate [cytosol] + malate [mitochondria] => isocitrate [mitochondria] + malate [cytosol]
   Genes: SLC25A1

395. HMR_4865
   malate [cytosol] + Pi [mitochondria] => malate [mitochondria] + Pi [cytosol]
   Genes: SLC25A10

396. (reversible)
   malate [mitochondria] + sulfate [cytosol] => malate [cytosol] + sulfate [mitochondria]
   Genes: SLC25A10

397. HMR_4867
   malate [cytosol] + sulfate [mitochondria] => malate [mitochondria] + sulfate [cytosol]
   Genes: SLC25A10

398. (reversible)
   malate [mitochondria] + sulfite [cytosol] => malate [cytosol] + sulfite [mitochondria]
   Genes: SLC25A10

399. HMR_4868
   malate [cytosol] + sulfite [mitochondria] => malate [mitochondria] + sulfite [cytosol]
   Genes: SLC25A10

400. (reversible)
   malate [mitochondria] + thiosulfate [cytosol] => malate [cytosol] + thiosulfate [mitochondria]
   Genes: SLC25A10

401. HMR_6522
   malate [cytosol] + thiosulfate [mitochondria] => malate [mitochondria] + thiosulfate [cytosol]
   Genes: SLC25A10

402. Mitochondrial Carrier (Mc) Tcdb:2.A.29.7.2 (reversible)
   cis-aconitate [cytosol] + malate [mitochondria] => cis-aconitate [mitochondria] + malate [cytosol]
   Genes: SLC25A1

403. (reversible)
   malonate [mitochondria] + sulfite [cytosol] => malonate [cytosol] + sulfite [mitochondria]
   Genes: SLC25A10

404. HMR_4870
   malonate [cytosol] + Pi [mitochondria] => malonate [mitochondria] + Pi [cytosol]
   Genes: SLC25A10

405. (reversible)
   malonate [mitochondria] + sulfate [cytosol] => malonate [cytosol] + sulfate [mitochondria]
   Genes: SLC25A10

406. HMR_4871
   malonate [cytosol] + sulfate [mitochondria] => malonate [mitochondria] + sulfate [cytosol]
   Genes: SLC25A10

407. HMR_4872
   malonate [cytosol] + sulfite [mitochondria] => malonate [mitochondria] + sulfite [cytosol]
   Genes: SLC25A10

408. (No1)
   2 ferricytochrome C [mitochondria] + H2O [cytosol] + sulfite [cytosol] + 9.8853e-06 prot_P51687 [extracellular] => 2 ferrocytochrome C [mitochondria] + 2 H+ [cytosol] + sulfate [cytosol]
   Genes: SUOX

409. Mitochondrial Carrier (Mc) Tcdb:2.A.29.7.2 (reversible)
   isocitrate [cytosol] + oxalate [mitochondria] => isocitrate [mitochondria] + oxalate [cytosol]
   Genes: SLC25A1

410. Mitochondrial Carrier (Mc) Tcdb:2.A.29.7.2 (reversible)
   citrate [cytosol] + oxalate [mitochondria] => citrate [mitochondria] + oxalate [cytosol]
   Genes: SLC25A1

411. Mitochondrial Carrier (Mc) Tcdb:2.A.29.7.2 (reversible)
   cis-aconitate [cytosol] + oxalate [mitochondria] => cis-aconitate [mitochondria] + oxalate [cytosol]
   Genes: SLC25A1

412. HMR_9590
   2 H+ [extracellular] + sulfate [extracellular] => 2 H+ [cytosol] + sulfate [cytosol]
   Genes: SLC26A1 or SLC26A2

413. HMR_5442
   ATP [cytosol] + GSH [cytosol] + H2O [cytosol] => ADP [cytosol] + GSH [extracellular] + H+ [cytosol] + Pi [cytosol]
   Genes: ABCC5

414. HMR_4940
   GSH [cytosol] + Pi [mitochondria] => GSH [mitochondria] + Pi [cytosol]
   Genes: SLC25A10

415. HMR_6533
   2 chloride [extracellular] + hydroxide [cytosol] => 2 chloride [cytosol] + hydroxide [extracellular]
   Genes: SLC26A6

416. HMR_7682
   5-formyl-THF [cytosol] + hydroxide [extracellular] => 5-formyl-THF [extracellular] + hydroxide [cytosol]
   Genes: SLC19A1

417. 5-Formyltetrahydrofolate Transport via Anion Exchange
   5-formyl-THF [extracellular] + H2O [cytosol] => 5-formyl-THF [cytosol] + H2O [extracellular]
   Genes: SLC19A1

418. 5-Formyltetrahydrofolate Transport via Anion Exchange (reversible)
   5-formyl-THF [cytosol] + H2O [extracellular] => 5-formyl-THF [extracellular] + H2O [cytosol]
   Genes: SLC19A1

419. (reversible)
   5-formyl-THF [extracellular] + hydroxide [cytosol] => 5-formyl-THF [cytosol] + hydroxide [extracellular]
   Genes: SLC19A1

420. HMR_7683
   5-methyl-THF [cytosol] + hydroxide [extracellular] => 5-methyl-THF [extracellular] + hydroxide [cytosol]
   Genes: SLC19A1

421. 5-Methyltetrahydrofolate Transport via Anion Exchange
   5-methyl-THF [extracellular] + H2O [cytosol] => 5-methyl-THF [cytosol] + H2O [extracellular]
   Genes: SLC19A1

422. HMR_3916
   5-methyl-THF [cytosol] => 5-methyl-THF [extracellular]
   Genes: FOLR1

423. (reversible)
   5-methyl-THF [extracellular] => 5-methyl-THF [cytosol]
   Genes: FOLR1

424. 5-Methyltetrahydrofolate Transport via Anion Exchange (reversible)
   5-methyl-THF [cytosol] + H2O [extracellular] => 5-methyl-THF [extracellular] + H2O [cytosol]
   Genes: SLC19A1

425. (reversible)
   5-methyl-THF [extracellular] + hydroxide [cytosol] => 5-methyl-THF [cytosol] + hydroxide [extracellular]
   Genes: SLC19A1

426. HMR_7684
   folate [cytosol] + hydroxide [extracellular] => folate [extracellular] + hydroxide [cytosol]
   Genes: SLC19A1

427. HMR_5007
   folate [extracellular] => folate [cytosol]
   Genes: FOLR1

428. HMR_5006
   folate [cytosol] => folate [mitochondria]

429. Folate Transport by ABCa11
   ATP [cytosol] + folate [cytosol] + H2O [cytosol] => ADP [cytosol] + folate [extracellular] + H+ [cytosol] + Pi [cytosol]
   Genes: ABCC1 or ABCC5 or ABCG2 or ABCC4

430. Folate Transport via Anion Antiport, EC 3.1.3.11
   folate [extracellular] + H2O [cytosol] => folate [cytosol] + H2O [extracellular]
   Genes: SLC19A1

431. Folate Transport via Anion Antiport (reversible), EC 3.1.3.11
   folate [cytosol] + H2O [extracellular] => folate [extracellular] + H2O [cytosol]
   Genes: SLC19A1

432. Transport of Folate
   folate [extracellular] + H+ [extracellular] => folate [cytosol] + H+ [cytosol]
   Genes: SLC46A1

433. (reversible)
   folate [extracellular] + hydroxide [cytosol] => folate [cytosol] + hydroxide [extracellular]
   Genes: SLC19A1

434. HMR_7685
   hydroxide [extracellular] + THF [cytosol] => hydroxide [cytosol] + THF [extracellular]
   Genes: SLC19A1

435. HMR_7686
   hydroxide [cytosol] + thiamin-P [extracellular] => hydroxide [extracellular] + thiamin-P [cytosol]
   Genes: SLC19A1

436. HMR_7687
   3 hydroxide [extracellular] + thiamin-PPP [cytosol] => 3 hydroxide [cytosol] + thiamin-PPP [extracellular]
   Genes: SLC19A1

437. Hydroxyprogesterone Transport, Antiport
   20alpha-hydroxy-4-pregnen-3-one [extracellular] + hydroxide [cytosol] => 20alpha-hydroxy-4-pregnen-3-one [cytosol] + hydroxide [extracellular]
   Genes: SLC19A1

438. Hydroxyprogesterone Transport, Antiport (reversible)
   20alpha-hydroxy-4-pregnen-3-one [cytosol] + hydroxide [extracellular] => 20alpha-hydroxy-4-pregnen-3-one [extracellular] + hydroxide [cytosol]
   Genes: SLC19A1

439. Transport by Rfc into Extracellular Space
   hydroxide [cytosol] + 5,10-methylene-THF [extracellular] => 5,10-methylene-THF [cytosol] + hydroxide [extracellular]
   Genes: SLC19A1

440. Transport by ABCa11 into Extracellular Space
   5,10-methylene-THF [cytosol] + ATP [cytosol] + H2O [cytosol] => ADP [cytosol] + H+ [cytosol] + Pi [cytosol] + 5,10-methylene-THF [extracellular]
   Genes: ABCC1 or ABCC5 or ABCG2 or ABCC4

441. Transport by Pcet into Extracellular Space
   H+ [extracellular] + 5,10-methylene-THF [extracellular] => 5,10-methylene-THF [cytosol] + H+ [cytosol]
   Genes: SLC46A1

442. HMR_3950
   5,10-methylene-THF [cytosol] => 5,10-methylene-THF [mitochondria]

443. (reversible)
   5,10-methylene-THF [mitochondria] => 5,10-methylene-THF [cytosol]

444. Transport by Rfc into Extracellular Space (reversible)
   5,10-methylene-THF [cytosol] + hydroxide [extracellular] => hydroxide [cytosol] + 5,10-methylene-THF [extracellular]
   Genes: SLC19A1

445. Transport by Folr into Extracellular Space, EC 3.6.3.44
   5,10-methylene-THF [extracellular] => 5,10-methylene-THF [cytosol]
   Genes: FOLR1

446. (reversible)
   hydroxide [cytosol] + THF [extracellular] => hydroxide [extracellular] + THF [cytosol]
   Genes: SLC19A1

447. (reversible)
   hydroxide [extracellular] + thiamin-P [cytosol] => hydroxide [cytosol] + thiamin-P [extracellular]
   Genes: SLC19A1

448. Thiamine Monophosphate Transport in via Anion Antiport
   H2O [cytosol] + thiamin-P [extracellular] => H2O [extracellular] + thiamin-P [cytosol]
   Genes: SLC19A1

449. Thiamine Monophosphate Transport in via Anion Antiport (reversible)
   H2O [extracellular] + thiamin-P [cytosol] => H2O [cytosol] + thiamin-P [extracellular]
   Genes: SLC19A1

450. Tetrahydrofolate Transport via Anion Antiport (reversible)
   H2O [extracellular] + THF [cytosol] => H2O [cytosol] + THF [extracellular]
   Genes: SLC19A1

451. Tetrahydrofolate Transport via Anion Antiport
   H2O [cytosol] + THF [extracellular] => H2O [extracellular] + THF [cytosol]
   Genes: SLC19A1

452. HMR_9601
   beta-alanine [extracellular] + chloride [extracellular] + 2 Na+ [extracellular] => beta-alanine [cytosol] + chloride [cytosol] + 2 Na+ [cytosol]
   Genes: SLC6A6

453. HMR_4953
   beta-alanine [cytosol] => beta-alanine [mitochondria]

454. (reversible)
   beta-alanine [mitochondria] => beta-alanine [cytosol]

455. Chloride Transport via Hydroxide Antiport (2:1), EC 2.7.3.2
   2 chloride [extracellular] + H2O [cytosol] => 2 chloride [cytosol] + H2O [extracellular]
   Genes: SLC26A6

456. Neurotransmitter:Sodium Symporter (Nss) Tcdb:2.A.22.3.3, EC 2.3.1.86
   chloride [extracellular] + Na+ [extracellular] + taurine [extracellular] => chloride [cytosol] + Na+ [cytosol] + taurine [cytosol]
   Genes: SLC6A6

457. HMR_8935
   ATP [cytosol] + H2O [cytosol] + prostaglandin E2 [cytosol] => ADP [cytosol] + H+ [cytosol] + Pi [cytosol] + prostaglandin E2 [extracellular]
   Genes: ABCC4

458. HMR_6246
   prostaglandin E2 [extracellular] => prostaglandin E2 [cytosol]
   Genes: SLC22A3

459. HMR_6055
   thyroxine [cytosol] => thyroxine [extracellular]
   Genes: SLCO4A1

460. (reversible)
   thyroxine [extracellular] => thyroxine [cytosol]
   Genes: SLCO4A1

461. HMR_6392
   ATP [cytosol] + H2O [cytosol] + sulfotaurolithocholate [cytosol] => ADP [cytosol] + H+ [cytosol] + Pi [cytosol] + sulfotaurolithocholate [extracellular]
   Genes: ABCC1

462. Transport of Lithocholate, Active Transport, EC 6.3.2.11
   ATP [cytosol] + H2O [cytosol] + lithocholate [cytosol] => ADP [cytosol] + H+ [cytosol] + lithocholate [extracellular] + Pi [cytosol]
   Genes: ABCC3

463. HMR_5443
   ATP [cytosol] + glutathionyl-leukotriene C4 [cytosol] + H2O [cytosol] => ADP [cytosol] + glutathionyl-leukotriene C4 [extracellular] + H+ [cytosol] + Pi [cytosol]
   Genes: ABCC5

464. HMR_6243
   serotonin [cytosol] => serotonin [extracellular]
   Genes: SLC22A3 or SLC29A4

465. Serotonin Transport by Ent4
   H+ [extracellular] + serotonin [extracellular] => H+ [cytosol] + serotonin [cytosol]
   Genes: SLC29A4

466. Serotonin Transport by Ent4 (reversible)
   H+ [cytosol] + serotonin [cytosol] => H+ [extracellular] + serotonin [extracellular]
   Genes: SLC29A4

467. (reversible)
   serotonin [extracellular] => serotonin [cytosol]
   Genes: SLC22A3 or SLC29A4

468. HMR_6241
   noradrenaline [cytosol] => noradrenaline [extracellular]
   Genes: SLC22A3 or SLC29A4

469. (reversible)
   noradrenaline [extracellular] => noradrenaline [cytosol]
   Genes: SLC22A3 or SLC29A4

470. HMR_0004
   1-acylglycerol-chylomicron pool [extracellular] => 1-acylglycerol-chylomicron pool [cytosol]

471. HMR_0009
   1-acylglycerol-VLDL pool [extracellular] => 1-acylglycerol-VLDL pool [cytosol]

472. HMR 0015
   NEFA blood pool in => 0.0048 (10Z)-heptadecenoic acid + 0.0016 (11Z,14Z)-eicosadienoic acid + 0.0016 (11Z,14Z,17Z)-eicosatrienoic acid + 0.0001 (13Z)-eicosenoic acid + 0.0001 (13Z)-octadecenoic acid + 0.0001 (13Z,16Z)-docosadienoic acid + 0.0001 (4Z,7Z,10Z,13Z,16Z)-DPA + 0.0001 (6Z,9Z)-octadecadienoic acid + 0.0001 (6Z,9Z,12Z,15Z,18Z)-TPA + 0.0001 (6Z,9Z,12Z,15Z,18Z,21Z)-THA + 0.0001 (7Z)-octadecenoic acid + 0.0001 (7Z)-tetradecenoic acid + 0.0001 (9E)-tetradecenoic acid + 0.0001 (9Z,12Z,15Z,18Z)-TTA + 0.0001 (9Z,12Z,15Z,18Z,21Z)-TPA + 0.0001 10,13,16,19-docosatetraenoic acid + 0.0001 10,13,16-docosatriynoic acid + 0.0001 12,15,18,21-tetracosatetraenoic acid + 0.0001 13,16,19-docosatrienoic acid + 0.0001 7-palmitoleic acid + 0.0001 8,11-eicosadienoic acid + 0.0001 9-eicosenoic acid + 0.0001 9-heptadecylenic acid + 0.0017 adrenic acid + 0.0137 arachidonate + 0.0007 behenic acid + 0.0005 cerotic acid + 0.0001 cis-cetoleic acid + 0.0002 cis-erucic acid + 0.0001 cis-gondoic acid + 0.0001 cis-vaccenic acid + 0.0046 DHA + 0.0025 dihomo-gamma-linolenate + 0.0019 DPA + 0.0011 eicosanoate + 0.0001 elaidate + 0.002 EPA + 0.0048 gamma-linolenate + 0.0001 henicosanoic acid + 0.0034 lauric acid + 0.0012 lignocerate + 0.071 linoleate + 0.0005 linolenate + 0.0056 margaric acid + 0.0005 mead acid + 0.0283 myristic acid + 0.0003 nervonic acid + 0.0001 nonadecylic acid + 0.3746 oleate + 0.0001 omega-3-arachidonic acid + 0.2949 palmitate + 0.0686 palmitolate + 0.003 pentadecylic acid + 0.0001 physeteric acid + 0.1031 stearate + 0.0001 stearidonic acid + 0.0002 tricosanoic acid + 0.0001 tridecylic acid + 0.0001 ximenic acid  (extracellular)

473. (arm)
   (10Z)-heptadecenoic acid => pmet_HMR_0240  (extracellular)
   Genes: SLC27A1 or SLC27A3 or FABP1 or FABP5 or SLC27A4 or FABP6

474. (No1)
   4.6296e-05 prot_Q6PCB7 [extracellular] + pmet_HMR_0240 [extracellular] => (10Z)-heptadecenoic acid [cytosol]
   Genes: SLC27A1

475. (No2)
   4.6296e-05 prot_Q5K4L6 [extracellular] + pmet_HMR_0240 [extracellular] => (10Z)-heptadecenoic acid [cytosol]
   Genes: SLC27A3

476. (No3)
   4.6296e-05 prot_P07148 [extracellular] + pmet_HMR_0240 [extracellular] => (10Z)-heptadecenoic acid [cytosol]
   Genes: FABP1

477. (No4)
   4.6296e-05 prot_Q01469 [extracellular] + pmet_HMR_0240 [extracellular] => (10Z)-heptadecenoic acid [cytosol]
   Genes: FABP5

478. (No5)
   4.6296e-05 prot_Q6P1M0 [extracellular] + pmet_HMR_0240 [extracellular] => (10Z)-heptadecenoic acid [cytosol]
   Genes: SLC27A4

479. (No6)
   4.6296e-05 prot_P51161 [extracellular] + pmet_HMR_0240 [extracellular] => (10Z)-heptadecenoic acid [cytosol]
   Genes: FABP6

480. (arm)
   (11Z,14Z)-eicosadienoic acid => pmet_HMR_0428  (extracellular)
   Genes: SLC27A1 or SLC27A3 or FABP1 or FABP5 or SLC27A4 or FABP6

481. (No1)
   4.6296e-05 prot_Q6PCB7 [extracellular] + pmet_HMR_0428 [extracellular] => (11Z,14Z)-eicosadienoic acid [cytosol]
   Genes: SLC27A1

482. (No2)
   4.6296e-05 prot_Q5K4L6 [extracellular] + pmet_HMR_0428 [extracellular] => (11Z,14Z)-eicosadienoic acid [cytosol]
   Genes: SLC27A3

483. (No3)
   4.6296e-05 prot_P07148 [extracellular] + pmet_HMR_0428 [extracellular] => (11Z,14Z)-eicosadienoic acid [cytosol]
   Genes: FABP1

484. (No4)
   4.6296e-05 prot_Q01469 [extracellular] + pmet_HMR_0428 [extracellular] => (11Z,14Z)-eicosadienoic acid [cytosol]
   Genes: FABP5

485. (No5)
   4.6296e-05 prot_Q6P1M0 [extracellular] + pmet_HMR_0428 [extracellular] => (11Z,14Z)-eicosadienoic acid [cytosol]
   Genes: SLC27A4

486. (No6)
   4.6296e-05 prot_P51161 [extracellular] + pmet_HMR_0428 [extracellular] => (11Z,14Z)-eicosadienoic acid [cytosol]
   Genes: FABP6

487. (arm)
   (11Z,14Z,17Z)-eicosatrienoic acid => pmet_HMR_0380  (extracellular)
   Genes: SLC27A1 or SLC27A3 or FABP1 or FABP5 or SLC27A4 or FABP6

488. (No1)
   4.6296e-05 prot_Q6PCB7 [extracellular] + pmet_HMR_0380 [extracellular] => (11Z,14Z,17Z)-eicosatrienoic acid [cytosol]
   Genes: SLC27A1

489. (No2)
   4.6296e-05 prot_Q5K4L6 [extracellular] + pmet_HMR_0380 [extracellular] => (11Z,14Z,17Z)-eicosatrienoic acid [cytosol]
   Genes: SLC27A3

490. (No3)
   4.6296e-05 prot_P07148 [extracellular] + pmet_HMR_0380 [extracellular] => (11Z,14Z,17Z)-eicosatrienoic acid [cytosol]
   Genes: FABP1

491. (No4)
   4.6296e-05 prot_Q01469 [extracellular] + pmet_HMR_0380 [extracellular] => (11Z,14Z,17Z)-eicosatrienoic acid [cytosol]
   Genes: FABP5

492. (No5)
   4.6296e-05 prot_Q6P1M0 [extracellular] + pmet_HMR_0380 [extracellular] => (11Z,14Z,17Z)-eicosatrienoic acid [cytosol]
   Genes: SLC27A4

493. (No6)
   4.6296e-05 prot_P51161 [extracellular] + pmet_HMR_0380 [extracellular] => (11Z,14Z,17Z)-eicosatrienoic acid [cytosol]
   Genes: FABP6

494. (arm)
   (13Z)-eicosenoic acid => pmet_HMR_0288  (extracellular)
   Genes: SLC27A1 or SLC27A3 or FABP1 or FABP5 or SLC27A4 or FABP6

495. (No1)
   4.6296e-05 prot_Q6PCB7 [extracellular] + pmet_HMR_0288 [extracellular] => (13Z)-eicosenoic acid [cytosol]
   Genes: SLC27A1

496. (No2)
   4.6296e-05 prot_Q5K4L6 [extracellular] + pmet_HMR_0288 [extracellular] => (13Z)-eicosenoic acid [cytosol]
   Genes: SLC27A3

497. (No3)
   4.6296e-05 prot_P07148 [extracellular] + pmet_HMR_0288 [extracellular] => (13Z)-eicosenoic acid [cytosol]
   Genes: FABP1

498. (No4)
   4.6296e-05 prot_Q01469 [extracellular] + pmet_HMR_0288 [extracellular] => (13Z)-eicosenoic acid [cytosol]
   Genes: FABP5

499. (No5)
   4.6296e-05 prot_Q6P1M0 [extracellular] + pmet_HMR_0288 [extracellular] => (13Z)-eicosenoic acid [cytosol]
   Genes: SLC27A4

500. (No6)
   4.6296e-05 prot_P51161 [extracellular] + pmet_HMR_0288 [extracellular] => (13Z)-eicosenoic acid [cytosol]
   Genes: FABP6

501. (arm)
   (13Z)-octadecenoic acid => pmet_HMR_0254  (extracellular)
   Genes: SLC27A1 or SLC27A3 or FABP1 or FABP5 or SLC27A4 or FABP6

502. (No1)
   4.6296e-05 prot_Q6PCB7 [extracellular] + pmet_HMR_0254 [extracellular] => (13Z)-octadecenoic acid [cytosol]
   Genes: SLC27A1

503. (No2)
   4.6296e-05 prot_Q5K4L6 [extracellular] + pmet_HMR_0254 [extracellular] => (13Z)-octadecenoic acid [cytosol]
   Genes: SLC27A3

504. (No3)
   4.6296e-05 prot_P07148 [extracellular] + pmet_HMR_0254 [extracellular] => (13Z)-octadecenoic acid [cytosol]
   Genes: FABP1

505. (No4)
   4.6296e-05 prot_Q01469 [extracellular] + pmet_HMR_0254 [extracellular] => (13Z)-octadecenoic acid [cytosol]
   Genes: FABP5

506. (No5)
   4.6296e-05 prot_Q6P1M0 [extracellular] + pmet_HMR_0254 [extracellular] => (13Z)-octadecenoic acid [cytosol]
   Genes: SLC27A4

507. (No6)
   4.6296e-05 prot_P51161 [extracellular] + pmet_HMR_0254 [extracellular] => (13Z)-octadecenoic acid [cytosol]
   Genes: FABP6

508. (arm)
   (13Z,16Z)-docosadienoic acid => pmet_HMR_0432  (extracellular)
   Genes: SLC27A1 or SLC27A3 or FABP1 or FABP5 or SLC27A4 or FABP6

509. (No1)
   4.6296e-05 prot_Q6PCB7 [extracellular] + pmet_HMR_0432 [extracellular] => (13Z,16Z)-docosadienoic acid [cytosol]
   Genes: SLC27A1

510. (No2)
   4.6296e-05 prot_Q5K4L6 [extracellular] + pmet_HMR_0432 [extracellular] => (13Z,16Z)-docosadienoic acid [cytosol]
   Genes: SLC27A3

511. (No3)
   4.6296e-05 prot_P07148 [extracellular] + pmet_HMR_0432 [extracellular] => (13Z,16Z)-docosadienoic acid [cytosol]
   Genes: FABP1

512. (No4)
   4.6296e-05 prot_Q01469 [extracellular] + pmet_HMR_0432 [extracellular] => (13Z,16Z)-docosadienoic acid [cytosol]
   Genes: FABP5

513. (No5)
   4.6296e-05 prot_Q6P1M0 [extracellular] + pmet_HMR_0432 [extracellular] => (13Z,16Z)-docosadienoic acid [cytosol]
   Genes: SLC27A4

514. (No6)
   4.6296e-05 prot_P51161 [extracellular] + pmet_HMR_0432 [extracellular] => (13Z,16Z)-docosadienoic acid [cytosol]
   Genes: FABP6

515. (arm)
   (4Z,7Z,10Z,13Z,16Z)-DPA => pmet_HMR_0424  (extracellular)
   Genes: SLC27A1 or SLC27A3 or FABP1 or FABP5 or SLC27A4 or FABP6

516. (No1)
   4.6296e-05 prot_Q6PCB7 [extracellular] + pmet_HMR_0424 [extracellular] => (4Z,7Z,10Z,13Z,16Z)-DPA [cytosol]
   Genes: SLC27A1

517. (No2)
   4.6296e-05 prot_Q5K4L6 [extracellular] + pmet_HMR_0424 [extracellular] => (4Z,7Z,10Z,13Z,16Z)-DPA [cytosol]
   Genes: SLC27A3

518. (No3)
   4.6296e-05 prot_P07148 [extracellular] + pmet_HMR_0424 [extracellular] => (4Z,7Z,10Z,13Z,16Z)-DPA [cytosol]
   Genes: FABP1

519. (No4)
   4.6296e-05 prot_Q01469 [extracellular] + pmet_HMR_0424 [extracellular] => (4Z,7Z,10Z,13Z,16Z)-DPA [cytosol]
   Genes: FABP5

520. (No5)
   4.6296e-05 prot_Q6P1M0 [extracellular] + pmet_HMR_0424 [extracellular] => (4Z,7Z,10Z,13Z,16Z)-DPA [cytosol]
   Genes: SLC27A4

521. (No6)
   4.6296e-05 prot_P51161 [extracellular] + pmet_HMR_0424 [extracellular] => (4Z,7Z,10Z,13Z,16Z)-DPA [cytosol]
   Genes: FABP6

522. (arm)
   (6Z,9Z)-octadecadienoic acid => pmet_HMR_0274  (extracellular)
   Genes: SLC27A1 or SLC27A3 or FABP1 or FABP5 or SLC27A4 or FABP6

523. (No1)
   4.6296e-05 prot_Q6PCB7 [extracellular] + pmet_HMR_0274 [extracellular] => (6Z,9Z)-octadecadienoic acid [cytosol]
   Genes: SLC27A1

524. (No2)
   4.6296e-05 prot_Q5K4L6 [extracellular] + pmet_HMR_0274 [extracellular] => (6Z,9Z)-octadecadienoic acid [cytosol]
   Genes: SLC27A3

525. (No3)
   4.6296e-05 prot_P07148 [extracellular] + pmet_HMR_0274 [extracellular] => (6Z,9Z)-octadecadienoic acid [cytosol]
   Genes: FABP1

526. (No4)
   4.6296e-05 prot_Q01469 [extracellular] + pmet_HMR_0274 [extracellular] => (6Z,9Z)-octadecadienoic acid [cytosol]
   Genes: FABP5

527. (No5)
   4.6296e-05 prot_Q6P1M0 [extracellular] + pmet_HMR_0274 [extracellular] => (6Z,9Z)-octadecadienoic acid [cytosol]
   Genes: SLC27A4

528. (No6)
   4.6296e-05 prot_P51161 [extracellular] + pmet_HMR_0274 [extracellular] => (6Z,9Z)-octadecadienoic acid [cytosol]
   Genes: FABP6

529. (arm)
   (6Z,9Z,12Z,15Z,18Z)-TPA => pmet_HMR_0420  (extracellular)
   Genes: SLC27A1 or SLC27A3 or FABP1 or FABP5 or SLC27A4 or FABP6

530. (No1)
   4.6296e-05 prot_Q6PCB7 [extracellular] + pmet_HMR_0420 [extracellular] => (6Z,9Z,12Z,15Z,18Z)-TPA [cytosol]
   Genes: SLC27A1

531. (No2)
   4.6296e-05 prot_Q5K4L6 [extracellular] + pmet_HMR_0420 [extracellular] => (6Z,9Z,12Z,15Z,18Z)-TPA [cytosol]
   Genes: SLC27A3

532. (No3)
   4.6296e-05 prot_P07148 [extracellular] + pmet_HMR_0420 [extracellular] => (6Z,9Z,12Z,15Z,18Z)-TPA [cytosol]
   Genes: FABP1

533. (No4)
   4.6296e-05 prot_Q01469 [extracellular] + pmet_HMR_0420 [extracellular] => (6Z,9Z,12Z,15Z,18Z)-TPA [cytosol]
   Genes: FABP5

534. (No5)
   4.6296e-05 prot_Q6P1M0 [extracellular] + pmet_HMR_0420 [extracellular] => (6Z,9Z,12Z,15Z,18Z)-TPA [cytosol]
   Genes: SLC27A4

535. (No6)
   4.6296e-05 prot_P51161 [extracellular] + pmet_HMR_0420 [extracellular] => (6Z,9Z,12Z,15Z,18Z)-TPA [cytosol]
   Genes: FABP6

536. (arm)
   (6Z,9Z,12Z,15Z,18Z,21Z)-THA => pmet_HMR_0372  (extracellular)
   Genes: SLC27A1 or SLC27A3 or FABP1 or FABP5 or SLC27A4 or FABP6

537. (No1)
   4.6296e-05 prot_Q6PCB7 [extracellular] + pmet_HMR_0372 [extracellular] => (6Z,9Z,12Z,15Z,18Z,21Z)-THA [cytosol]
   Genes: SLC27A1

538. (No2)
   4.6296e-05 prot_Q5K4L6 [extracellular] + pmet_HMR_0372 [extracellular] => (6Z,9Z,12Z,15Z,18Z,21Z)-THA [cytosol]
   Genes: SLC27A3

539. (No3)
   4.6296e-05 prot_P07148 [extracellular] + pmet_HMR_0372 [extracellular] => (6Z,9Z,12Z,15Z,18Z,21Z)-THA [cytosol]
   Genes: FABP1

540. (No4)
   4.6296e-05 prot_Q01469 [extracellular] + pmet_HMR_0372 [extracellular] => (6Z,9Z,12Z,15Z,18Z,21Z)-THA [cytosol]
   Genes: FABP5

541. (No5)
   4.6296e-05 prot_Q6P1M0 [extracellular] + pmet_HMR_0372 [extracellular] => (6Z,9Z,12Z,15Z,18Z,21Z)-THA [cytosol]
   Genes: SLC27A4

542. (No6)
   4.6296e-05 prot_P51161 [extracellular] + pmet_HMR_0372 [extracellular] => (6Z,9Z,12Z,15Z,18Z,21Z)-THA [cytosol]
   Genes: FABP6

543. (arm)
   (7Z)-octadecenoic acid => pmet_HMR_0270  (extracellular)
   Genes: SLC27A1 or SLC27A3 or FABP1 or FABP5 or SLC27A4 or FABP6

544. (No1)
   4.6296e-05 prot_Q6PCB7 [extracellular] + pmet_HMR_0270 [extracellular] => (7Z)-octadecenoic acid [cytosol]
   Genes: SLC27A1

545. (No2)
   4.6296e-05 prot_Q5K4L6 [extracellular] + pmet_HMR_0270 [extracellular] => (7Z)-octadecenoic acid [cytosol]
   Genes: SLC27A3

546. (No3)
   4.6296e-05 prot_P07148 [extracellular] + pmet_HMR_0270 [extracellular] => (7Z)-octadecenoic acid [cytosol]
   Genes: FABP1

547. (No4)
   4.6296e-05 prot_Q01469 [extracellular] + pmet_HMR_0270 [extracellular] => (7Z)-octadecenoic acid [cytosol]
   Genes: FABP5

548. (No5)
   4.6296e-05 prot_Q6P1M0 [extracellular] + pmet_HMR_0270 [extracellular] => (7Z)-octadecenoic acid [cytosol]
   Genes: SLC27A4

549. (No6)
   4.6296e-05 prot_P51161 [extracellular] + pmet_HMR_0270 [extracellular] => (7Z)-octadecenoic acid [cytosol]
   Genes: FABP6

550. (arm)
   (7Z)-tetradecenoic acid => pmet_HMR_0203  (extracellular)
   Genes: SLC27A1 or SLC27A3 or FABP1 or FABP5 or SLC27A4 or FABP6

551. (No1)
   4.6296e-05 prot_Q6PCB7 [extracellular] + pmet_HMR_0203 [extracellular] => (7Z)-tetradecenoic acid [cytosol]
   Genes: SLC27A1

552. (No2)
   4.6296e-05 prot_Q5K4L6 [extracellular] + pmet_HMR_0203 [extracellular] => (7Z)-tetradecenoic acid [cytosol]
   Genes: SLC27A3

553. (No3)
   4.6296e-05 prot_P07148 [extracellular] + pmet_HMR_0203 [extracellular] => (7Z)-tetradecenoic acid [cytosol]
   Genes: FABP1

554. (No4)
   4.6296e-05 prot_Q01469 [extracellular] + pmet_HMR_0203 [extracellular] => (7Z)-tetradecenoic acid [cytosol]
   Genes: FABP5

555. (No5)
   4.6296e-05 prot_Q6P1M0 [extracellular] + pmet_HMR_0203 [extracellular] => (7Z)-tetradecenoic acid [cytosol]
   Genes: SLC27A4

556. (No6)
   4.6296e-05 prot_P51161 [extracellular] + pmet_HMR_0203 [extracellular] => (7Z)-tetradecenoic acid [cytosol]
   Genes: FABP6

557. (arm)
   (9E)-tetradecenoic acid => pmet_HMR_0199  (extracellular)
   Genes: SLC27A1 or SLC27A3 or FABP1 or FABP5 or SLC27A4 or FABP6

558. (No1)
   4.6296e-05 prot_Q6PCB7 [extracellular] + pmet_HMR_0199 [extracellular] => (9E)-tetradecenoic acid [cytosol]
   Genes: SLC27A1

559. (No2)
   4.6296e-05 prot_Q5K4L6 [extracellular] + pmet_HMR_0199 [extracellular] => (9E)-tetradecenoic acid [cytosol]
   Genes: SLC27A3

560. (No3)
   4.6296e-05 prot_P07148 [extracellular] + pmet_HMR_0199 [extracellular] => (9E)-tetradecenoic acid [cytosol]
   Genes: FABP1

561. (No4)
   4.6296e-05 prot_Q01469 [extracellular] + pmet_HMR_0199 [extracellular] => (9E)-tetradecenoic acid [cytosol]
   Genes: FABP5

562. (No5)
   4.6296e-05 prot_Q6P1M0 [extracellular] + pmet_HMR_0199 [extracellular] => (9E)-tetradecenoic acid [cytosol]
   Genes: SLC27A4

563. (No6)
   4.6296e-05 prot_P51161 [extracellular] + pmet_HMR_0199 [extracellular] => (9E)-tetradecenoic acid [cytosol]
   Genes: FABP6

564. (arm)
   (9Z,12Z,15Z,18Z)-TTA => pmet_HMR_0416  (extracellular)
   Genes: SLC27A1 or SLC27A3 or FABP1 or FABP5 or SLC27A4 or FABP6

565. (No1)
   4.6296e-05 prot_Q6PCB7 [extracellular] + pmet_HMR_0416 [extracellular] => (9Z,12Z,15Z,18Z)-TTA [cytosol]
   Genes: SLC27A1

566. (No2)
   4.6296e-05 prot_Q5K4L6 [extracellular] + pmet_HMR_0416 [extracellular] => (9Z,12Z,15Z,18Z)-TTA [cytosol]
   Genes: SLC27A3

567. (No3)
   4.6296e-05 prot_P07148 [extracellular] + pmet_HMR_0416 [extracellular] => (9Z,12Z,15Z,18Z)-TTA [cytosol]
   Genes: FABP1

568. (No4)
   4.6296e-05 prot_Q01469 [extracellular] + pmet_HMR_0416 [extracellular] => (9Z,12Z,15Z,18Z)-TTA [cytosol]
   Genes: FABP5

569. (No5)
   4.6296e-05 prot_Q6P1M0 [extracellular] + pmet_HMR_0416 [extracellular] => (9Z,12Z,15Z,18Z)-TTA [cytosol]
   Genes: SLC27A4

570. (No6)
   4.6296e-05 prot_P51161 [extracellular] + pmet_HMR_0416 [extracellular] => (9Z,12Z,15Z,18Z)-TTA [cytosol]
   Genes: FABP6

571. (arm)
   (9Z,12Z,15Z,18Z,21Z)-TPA => pmet_HMR_0368  (extracellular)
   Genes: SLC27A1 or SLC27A3 or FABP1 or FABP5 or SLC27A4 or FABP6

572. (No1)
   4.6296e-05 prot_Q6PCB7 [extracellular] + pmet_HMR_0368 [extracellular] => (9Z,12Z,15Z,18Z,21Z)-TPA [cytosol]
   Genes: SLC27A1

573. (No2)
   4.6296e-05 prot_Q5K4L6 [extracellular] + pmet_HMR_0368 [extracellular] => (9Z,12Z,15Z,18Z,21Z)-TPA [cytosol]
   Genes: SLC27A3

574. (No3)
   4.6296e-05 prot_P07148 [extracellular] + pmet_HMR_0368 [extracellular] => (9Z,12Z,15Z,18Z,21Z)-TPA [cytosol]
   Genes: FABP1

575. (No4)
   4.6296e-05 prot_Q01469 [extracellular] + pmet_HMR_0368 [extracellular] => (9Z,12Z,15Z,18Z,21Z)-TPA [cytosol]
   Genes: FABP5

576. (No5)
   4.6296e-05 prot_Q6P1M0 [extracellular] + pmet_HMR_0368 [extracellular] => (9Z,12Z,15Z,18Z,21Z)-TPA [cytosol]
   Genes: SLC27A4

577. (No6)
   4.6296e-05 prot_P51161 [extracellular] + pmet_HMR_0368 [extracellular] => (9Z,12Z,15Z,18Z,21Z)-TPA [cytosol]
   Genes: FABP6

578. (arm)
   10,13,16,19-docosatetraenoic acid => pmet_HMR_0388  (extracellular)
   Genes: SLC27A1 or SLC27A3 or FABP1 or FABP5 or SLC27A4 or FABP6

579. (No1)
   4.6296e-05 prot_Q6PCB7 [extracellular] + pmet_HMR_0388 [extracellular] => 10,13,16,19-docosatetraenoic acid [cytosol]
   Genes: SLC27A1

580. (No2)
   4.6296e-05 prot_Q5K4L6 [extracellular] + pmet_HMR_0388 [extracellular] => 10,13,16,19-docosatetraenoic acid [cytosol]
   Genes: SLC27A3

581. (No3)
   4.6296e-05 prot_P07148 [extracellular] + pmet_HMR_0388 [extracellular] => 10,13,16,19-docosatetraenoic acid [cytosol]
   Genes: FABP1

582. (No4)
   4.6296e-05 prot_Q01469 [extracellular] + pmet_HMR_0388 [extracellular] => 10,13,16,19-docosatetraenoic acid [cytosol]
   Genes: FABP5

583. (No5)
   4.6296e-05 prot_Q6P1M0 [extracellular] + pmet_HMR_0388 [extracellular] => 10,13,16,19-docosatetraenoic acid [cytosol]
   Genes: SLC27A4

584. (No6)
   4.6296e-05 prot_P51161 [extracellular] + pmet_HMR_0388 [extracellular] => 10,13,16,19-docosatetraenoic acid [cytosol]
   Genes: FABP6

585. (arm)
   10,13,16-docosatriynoic acid => pmet_HMR_0436  (extracellular)
   Genes: SLC27A1 or SLC27A3 or FABP1 or FABP5 or SLC27A4 or FABP6

586. (No1)
   4.6296e-05 prot_Q6PCB7 [extracellular] + pmet_HMR_0436 [extracellular] => 10,13,16-docosatriynoic acid [cytosol]
   Genes: SLC27A1

587. (No2)
   4.6296e-05 prot_Q5K4L6 [extracellular] + pmet_HMR_0436 [extracellular] => 10,13,16-docosatriynoic acid [cytosol]
   Genes: SLC27A3

588. (No3)
   4.6296e-05 prot_P07148 [extracellular] + pmet_HMR_0436 [extracellular] => 10,13,16-docosatriynoic acid [cytosol]
   Genes: FABP1

589. (No4)
   4.6296e-05 prot_Q01469 [extracellular] + pmet_HMR_0436 [extracellular] => 10,13,16-docosatriynoic acid [cytosol]
   Genes: FABP5

590. (No5)
   4.6296e-05 prot_Q6P1M0 [extracellular] + pmet_HMR_0436 [extracellular] => 10,13,16-docosatriynoic acid [cytosol]
   Genes: SLC27A4

591. (No6)
   4.6296e-05 prot_P51161 [extracellular] + pmet_HMR_0436 [extracellular] => 10,13,16-docosatriynoic acid [cytosol]
   Genes: FABP6

592. (arm)
   12,15,18,21-tetracosatetraenoic acid => pmet_HMR_0392  (extracellular)
   Genes: SLC27A1 or SLC27A3 or FABP1 or FABP5 or SLC27A4 or FABP6

593. (No1)
   4.6296e-05 prot_Q6PCB7 [extracellular] + pmet_HMR_0392 [extracellular] => 12,15,18,21-tetracosatetraenoic acid [cytosol]
   Genes: SLC27A1

594. (No2)
   4.6296e-05 prot_Q5K4L6 [extracellular] + pmet_HMR_0392 [extracellular] => 12,15,18,21-tetracosatetraenoic acid [cytosol]
   Genes: SLC27A3

595. (No3)
   4.6296e-05 prot_P07148 [extracellular] + pmet_HMR_0392 [extracellular] => 12,15,18,21-tetracosatetraenoic acid [cytosol]
   Genes: FABP1

596. (No4)
   4.6296e-05 prot_Q01469 [extracellular] + pmet_HMR_0392 [extracellular] => 12,15,18,21-tetracosatetraenoic acid [cytosol]
   Genes: FABP5

597. (No5)
   4.6296e-05 prot_Q6P1M0 [extracellular] + pmet_HMR_0392 [extracellular] => 12,15,18,21-tetracosatetraenoic acid [cytosol]
   Genes: SLC27A4

598. (No6)
   4.6296e-05 prot_P51161 [extracellular] + pmet_HMR_0392 [extracellular] => 12,15,18,21-tetracosatetraenoic acid [cytosol]
   Genes: FABP6

599. (arm)
   13,16,19-docosatrienoic acid => pmet_HMR_0384  (extracellular)
   Genes: SLC27A1 or SLC27A3 or FABP1 or FABP5 or SLC27A4 or FABP6

600. (No1)
   4.6296e-05 prot_Q6PCB7 [extracellular] + pmet_HMR_0384 [extracellular] => 13,16,19-docosatrienoic acid [cytosol]
   Genes: SLC27A1

601. (No2)
   4.6296e-05 prot_Q5K4L6 [extracellular] + pmet_HMR_0384 [extracellular] => 13,16,19-docosatrienoic acid [cytosol]
   Genes: SLC27A3

602. (No3)
   4.6296e-05 prot_P07148 [extracellular] + pmet_HMR_0384 [extracellular] => 13,16,19-docosatrienoic acid [cytosol]
   Genes: FABP1

603. (No4)
   4.6296e-05 prot_Q01469 [extracellular] + pmet_HMR_0384 [extracellular] => 13,16,19-docosatrienoic acid [cytosol]
   Genes: FABP5

604. (No5)
   4.6296e-05 prot_Q6P1M0 [extracellular] + pmet_HMR_0384 [extracellular] => 13,16,19-docosatrienoic acid [cytosol]
   Genes: SLC27A4

605. (No6)
   4.6296e-05 prot_P51161 [extracellular] + pmet_HMR_0384 [extracellular] => 13,16,19-docosatrienoic acid [cytosol]
   Genes: FABP6

606. (arm)
   7-palmitoleic acid => pmet_HMR_0232  (extracellular)
   Genes: SLC27A1 or SLC27A3 or FABP1 or FABP5 or SLC27A4 or FABP6

607. (No1)
   4.6296e-05 prot_Q6PCB7 [extracellular] + pmet_HMR_0232 [extracellular] => 7-palmitoleic acid [cytosol]
   Genes: SLC27A1

608. (No2)
   4.6296e-05 prot_Q5K4L6 [extracellular] + pmet_HMR_0232 [extracellular] => 7-palmitoleic acid [cytosol]
   Genes: SLC27A3

609. (No3)
   4.6296e-05 prot_P07148 [extracellular] + pmet_HMR_0232 [extracellular] => 7-palmitoleic acid [cytosol]
   Genes: FABP1

610. (No4)
   4.6296e-05 prot_Q01469 [extracellular] + pmet_HMR_0232 [extracellular] => 7-palmitoleic acid [cytosol]
   Genes: FABP5

611. (No5)
   4.6296e-05 prot_Q6P1M0 [extracellular] + pmet_HMR_0232 [extracellular] => 7-palmitoleic acid [cytosol]
   Genes: SLC27A4

612. (No6)
   4.6296e-05 prot_P51161 [extracellular] + pmet_HMR_0232 [extracellular] => 7-palmitoleic acid [cytosol]
   Genes: FABP6

613. (arm)
   8,11-eicosadienoic acid => pmet_HMR_0300  (extracellular)
   Genes: SLC27A1 or SLC27A3 or FABP1 or FABP5 or SLC27A4 or FABP6

614. (No1)
   4.6296e-05 prot_Q6PCB7 [extracellular] + pmet_HMR_0300 [extracellular] => 8,11-eicosadienoic acid [cytosol]
   Genes: SLC27A1

615. (No2)
   4.6296e-05 prot_Q5K4L6 [extracellular] + pmet_HMR_0300 [extracellular] => 8,11-eicosadienoic acid [cytosol]
   Genes: SLC27A3

616. (No3)
   4.6296e-05 prot_P07148 [extracellular] + pmet_HMR_0300 [extracellular] => 8,11-eicosadienoic acid [cytosol]
   Genes: FABP1

617. (No4)
   4.6296e-05 prot_Q01469 [extracellular] + pmet_HMR_0300 [extracellular] => 8,11-eicosadienoic acid [cytosol]
   Genes: FABP5

618. (No5)
   4.6296e-05 prot_Q6P1M0 [extracellular] + pmet_HMR_0300 [extracellular] => 8,11-eicosadienoic acid [cytosol]
   Genes: SLC27A4

619. (No6)
   4.6296e-05 prot_P51161 [extracellular] + pmet_HMR_0300 [extracellular] => 8,11-eicosadienoic acid [cytosol]
   Genes: FABP6

620. (arm)
   9-eicosenoic acid => pmet_HMR_0296  (extracellular)
   Genes: SLC27A1 or SLC27A3 or FABP1 or FABP5 or SLC27A4 or FABP6

621. (No1)
   4.6296e-05 prot_Q6PCB7 [extracellular] + pmet_HMR_0296 [extracellular] => 9-eicosenoic acid [cytosol]
   Genes: SLC27A1

622. (No2)
   4.6296e-05 prot_Q5K4L6 [extracellular] + pmet_HMR_0296 [extracellular] => 9-eicosenoic acid [cytosol]
   Genes: SLC27A3

623. (No3)
   4.6296e-05 prot_P07148 [extracellular] + pmet_HMR_0296 [extracellular] => 9-eicosenoic acid [cytosol]
   Genes: FABP1

624. (No4)
   4.6296e-05 prot_Q01469 [extracellular] + pmet_HMR_0296 [extracellular] => 9-eicosenoic acid [cytosol]
   Genes: FABP5

625. (No5)
   4.6296e-05 prot_Q6P1M0 [extracellular] + pmet_HMR_0296 [extracellular] => 9-eicosenoic acid [cytosol]
   Genes: SLC27A4

626. (No6)
   4.6296e-05 prot_P51161 [extracellular] + pmet_HMR_0296 [extracellular] => 9-eicosenoic acid [cytosol]
   Genes: FABP6

627. (arm)
   9-heptadecylenic acid => pmet_HMR_0244  (extracellular)
   Genes: SLC27A1 or SLC27A3 or FABP1 or FABP5 or SLC27A4 or FABP6

628. (No1)
   4.6296e-05 prot_Q6PCB7 [extracellular] + pmet_HMR_0244 [extracellular] => 9-heptadecylenic acid [cytosol]
   Genes: SLC27A1

629. (No2)
   4.6296e-05 prot_Q5K4L6 [extracellular] + pmet_HMR_0244 [extracellular] => 9-heptadecylenic acid [cytosol]
   Genes: SLC27A3

630. (No3)
   4.6296e-05 prot_P07148 [extracellular] + pmet_HMR_0244 [extracellular] => 9-heptadecylenic acid [cytosol]
   Genes: FABP1

631. (No4)
   4.6296e-05 prot_Q01469 [extracellular] + pmet_HMR_0244 [extracellular] => 9-heptadecylenic acid [cytosol]
   Genes: FABP5

632. (No5)
   4.6296e-05 prot_Q6P1M0 [extracellular] + pmet_HMR_0244 [extracellular] => 9-heptadecylenic acid [cytosol]
   Genes: SLC27A4

633. (No6)
   4.6296e-05 prot_P51161 [extracellular] + pmet_HMR_0244 [extracellular] => 9-heptadecylenic acid [cytosol]
   Genes: FABP6

634. (arm)
   adrenic acid => pmet_HMR_0412  (extracellular)
   Genes: SLC27A1 or SLC27A3 or FABP1 or FABP5 or SLC27A4 or FABP6

635. (No1)
   4.6296e-05 prot_Q6PCB7 [extracellular] + pmet_HMR_0412 [extracellular] => adrenic acid [cytosol]
   Genes: SLC27A1

636. (No2)
   4.6296e-05 prot_Q5K4L6 [extracellular] + pmet_HMR_0412 [extracellular] => adrenic acid [cytosol]
   Genes: SLC27A3

Subsystem: Transport reactions